# Cardiolipin Biosynthesis CL(12:0/15:1(9Z)/18:0/23:1(11Z)) (PW007107)

Organism: Saccharomyces cerevisiae S288C
Source: YMDB

## Reactions of these enzymes among the pathway's metabolites
1. PA(12:0/15:1(9Z)) + Hydrogen Ion + Cytidine triphosphate => Pyrophosphate + CDP-DG(12:0/15:1(9Z)); enzyme: Phosphatidate cytidylyltransferase (CDS1), Phosphatidate cytidylyltransferase, mitochondrial (TAM41)
2. CDP-DG(12:0/15:1(9Z)) + Glycerol 3-phosphate => PGP(16:0/16:0) + Hydrogen Ion + Cytidine monophosphate; enzyme: CDP-diacylglycerol--glycerol-3-phosphate 3-phosphatidyltransferase (PGS1)
3. PGP(16:0/16:0) + water => phosphate + PG(16:0/16:0); enzyme: Phosphatidylglycerophosphatase GEP4, mitochondrial (GEP4)
4. PG(16:0/16:0) + CDP-DG(18:0/23:1(11Z)) => Cytidine monophosphate + Hydrogen Ion + CL(12:0/15:1(9Z)/18:0/23:1(11Z)); enzyme: Cardiolipin synthase (CRD1)
5. CL(12:0/15:1(9Z)/18:0/23:1(11Z)) => 1-MLCL(0:0/12:0/15:1(9Z)/18:0); enzyme: Cld1p (N1P9W4)
6. 2-MLCL(12:0/15:1(9Z)/18:0/0:0) => CL(12:0/15:1(9Z)/18:0/23:1(11Z)); enzyme: Taz1p (N1NWI7)

## Proteins
Probable 1-acyl-sn-glycerol-3-phosphate acyltransferase (SLC1, YDL052C, P33333); Glycerol-3-phosphate O-acyltransferase 1 (GPT1, YBL011W, P32784); Glycerol-3-phosphate O-acyltransferase 2 (GPT2, YKR067W, P36148); Lysophospholipid acyltransferase (ALE1, YOR175C, Q08548); CDP-diacylglycerol--glycerol-3-phosphate 3-phosphatidyltransferase (PGS1, YCL004W, P25578); Phosphatidate cytidylyltransferase (CDS1, YBR029C, P38221); Cardiolipin synthase (CRD1, YDL142C, Q07560); Lipase 5 (TGL5, YOR081C, Q12043); Lipase 4 (TGL4, YKR089C, P36165); Phosphatidylglycerophosphatase GEP4, mitochondrial (GEP4, YHR100C, P38812); Taz1p (N1NWI7); Cld1p (N1P9W4); Mitochondrial distribution and morphology protein 35 (MDM35, YKL053C-A, O60200); Mitochondrial distribution and morphology protein 10 (MDM10, YAL010C, P18409); Maintenance of mitochondrial morphology protein 1 (MMM1, YLL006W, P41800); Mitochondrial distribution and morphology protein 34 (MDM34, YGL219C, P53083); Phosphatidate cytidylyltransferase, mitochondrial (TAM41, YGR046W, P53230); Protein UPS1, mitochondrial (UPS1, YLR193C, Q05776); Lysophosphatidic acid:oleoyl-CoA acyltransferase 1 (LOA1, YPR139C, Q06508); Mitochondrial distribution and morphology protein 12 (MDM12, YOL009C, Q92328)

## Metabolites
Coenzyme A; Glycerol 3-phosphate; Pyrophosphate; LPA(16:0/0:0); Cytidine triphosphate; Palmityl-CoA; Dihydroxyacetone phosphate; Cytidine monophosphate; NADPH; NADP; hexadec-2-enoyl-CoA; palmitoyl-CoA; hydron; water; phosphate; PA(16:0/16:1(9Z)); CL(12:0/15:1(9Z)/18:0/23:1(11Z)); 1-MLCL(0:0/12:0/15:1(9Z)/18:0); 2-MLCL(12:0/15:1(9Z)/18:0/0:0); CDP-DG(12:0/15:1(9Z)); CDP-DG(18:0/23:1(11Z)); PA(12:0/15:1(9Z)); PGP(16:0/16:0); PG(16:0/16:0); Glycerone phosphate